A KEGG organism pathway
Organism: Streptococcus suis D9 (serotype 7) (Prokaryotes > Bacteria > Bacilli > Streptococcus)
Genes are placed on KEGG's reference pathway by orthology. The organism may not use every step.

Reactions
D-Glucose 1-phosphate => dTDP-glucose. dTTP + D-Glucose 1-phosphate <=> Diphosphate + dTDP-glucose (R02328, EC 2.7.7.24). Catalysed by glucose-1-phosphate thymidylyltransferase: rmlA (SSUD9_0691).
dTDP-glucose => dTDP-4-oxo-6-deoxy-D-glucose. dTDP-glucose <=> dTDP-4-oxo-6-deoxy-D-glucose + H2O (R06513, EC 4.2.1.46). Catalysed by dTDP-glucose 4,6-dehydratase: SSUD9_0694.

Compounds on the reference map, across all species
D-Glucose 1-phosphate; dTDP-glucose; dTDP-4-amino-4,6-dideoxy-D-glucose; Acarbose; dTDP-4-oxo-6-deoxy-D-glucose; Validamycin A; 2-epi-5-epi-Valiolone; 2-epi-5-epi-Valiolone 7-phosphate; 5-epi-Valiolone 7-phosphate; 5-epi-Valiolone; 2-Keto-5-epi-valiolone; Valienone; Valienone 7-phosphate; Salbostatin; Cetoniacytone A; Validoxylamine A; alpha-D-Sedoheptulopyranose 7-phosphate; Acarbose 7IV-phosphate; 5-epi-Valiolol 7-phosphate; 1-epi-Valienol 7-phosphate; 1,7-Diphospho-1-epi-valienol; NDP-1-epi-valienol 7-phosphate; dTDP-acarviose-7-phosphate; 1-epi-Valienol 1-phosphate; NDP-1-epi-valienol; Salbostatin 6'-phosphate; Validamine 7-phosphate; Validone 7-phosphate; Validoxylamine A 7'-phosphate; 2-Amino-5-epi-valiolone; 2-Aminovalienone; Cetoniacytone B; Validamycin B; Valienol 1-phosphate; GDP-valienol; Valienol 7-phosphate

The pathway described above: Acarbose and validamycin biosynthesis - Streptococcus suis D9 (serotype 7)
KEGG pathway ssq00525
Class: Metabolism > Biosynthesis of other secondary metabolites

Related pathways
Pentose phosphate pathway; Amino sugar and nucleotide sugar metabolism
